Glucosinolate biosynthesis in Listeria monocytogenes 07PF0776
Subsystem of 1126011.4 (emmamglass/PATHGENN), a genome-scale metabolic model of Listeria monocytogenes 07PF0776. It holds 6 reactions and 1 gene.
The model file names no subsystems; reactions are grouped by the subsystem or pathway that their identifiers have in BiGG, VMH, KEGG or MetaCyc, so a group may be only a fragment of its pathway.
Identifiers like lmf:LMOf2365_2012 are KEGG genes, often of other species, which seem to stand in for this genome's matching genes.

1. 2-(2'-methylthio)ethylmalate hydroxymutase (rxn13975_c), EC 5.4.4.-
   2-(2'-Methylthio)ethylmalate ⇌ 3-(2'-Methylthio)ethylmalate  (cytosol)
   Genes: lmf:LMOf2365_2012

2. 2-(3'-methylthio)heptylmalate hydroxymutase (rxn14156_c), EC 5.4.4.-
   2-(7'-Methylthio)heptylmalate ⇌ 3-(7'-Methylthio)heptylmalate  (cytosol)
   Genes: lmf:LMOf2365_2012

3. 2-(3'-methylthio)butylmalate hydroxymutase (rxn14059_c), EC 5.4.4.-
   2-(4'-Methylthio)butylmalate ⇌ 3-(4'-Methylthio)butylmalate  (cytosol)
   Genes: lmf:LMOf2365_2012

4. 2-(3'-methylthio)pentylmalate hydroxymutase (rxn14278_c), EC 5.4.4.-
   2-(5'-Methylthio)pentylmalate ⇌ 3-(5'-Methylthio)pentylmalate  (cytosol)
   Genes: lmf:LMOf2365_2012

5. 2-(3'-methylthio)hexylmalate hydroxymutase (rxn13995_c), EC 5.4.4.-
   2-(6'-Methylthio)hexylmalate ⇌ 3-(6'-Methylthio)hexylmalate  (cytosol)
   Genes: lmf:LMOf2365_2012

6. 2-(3'-methylthio)propylmalate hydroxymutase (rxn14248_c), EC 5.4.4.-
   2-(3'-Methylthio)propylmalate ⇌ 3-(3'-Methylthio)propylmalate  (cytosol)
   Genes: lmf:LMOf2365_2012